Published model iWV1314: genome-scale metabolic model of an organism that the file does not name

The model has 2361 reactions, 1104 metabolites and 1346 genes. Metabolites by compartment: cytosol 733, mitochondria 221, extracellular 114, peroxisome 36.
The model file names no subsystems; reactions are grouped by the subsystem or pathway that their identifiers have in BiGG, VMH, KEGG or MetaCyc, so a group may be only a fragment of its pathway.

Subsystems (reactions, genes):
- Reactions with no subsystem: 1868, 1206
- Transport: 331, 143
- Exchange and demand reactions: 162, 0

Biomass reaction Biomass formation: 1.5145 1,3-beta-D-glucan + 49 ATP_C10H16N5O13P3 + 0.40759 chitin + 0.02836 deoxyribonucleic acids + 0.01365 free fatty acids + 0.08952 glycerol_C3H8O3 + 0.00212 glycogen + 0.21333 D-mannitol_C6H14O6 + 0.00903 phosphatidylamine + 0.03356 phosphatidylcholines_C10H19NO8PR2 + 0.01468 phosphatidylethanolamines_C7H12NO8PR2 + 0.00564 phosphatidylserine_C8H12NO10PR2 + 3.5008 protein + 0.18259 ribonucleic acids + 0.02617 triglycerides_C6H5O6R3 => 49 ADP_C10H15N5O10P2 + biomass + 49 phosphate_H3O4P

Biomass reaction Biomass formation CF: 1.6755 1,3-beta-D-glucan + 49 ATP_C10H16N5O13P3 + 0.45091 chitin + 0.02833 deoxyribonucleic acids + 0.01163 free fatty acids + 0.00212 glycogen + 0.35514 D-mannitol_C6H14O6 + 0.00769 phosphatidylamine + 0.02859 phosphatidylcholines_C10H19NO8PR2 + 0.0125 phosphatidylethanolamines_C7H12NO8PR2 + 0.00481 phosphatidylserine_C8H12NO10PR2 + 3.2344 protein for biomass and amylase + 0.16861 ribonucleic acids + 0.0223 triglycerides_C6H5O6R3 => 49 ADP_C10H15N5O10P2 + biomass + 49 phosphate_H3O4P